Pathway: Metabolic pathways - Myxococcus xanthus (part 3 of 8)
KEGG pathway mxa01100
Organism: Myxococcus xanthus (Prokaryotes > Bacteria > Myxococcota > Myxococcus)
Derived from the reference map by orthology, which does not show that the pathway is active here.

## dTDP-L-Rha biosynthesis, Glc-1P => dTDP-L-Rha (module M00793, complete in this genome)
(4) dTDP-4-dehydro-beta-L-rhamnose <=> dTDP-L-rhamnose. dTDP-L-rhamnose + NADP+ <=> dTDP-4-dehydro-beta-L-rhamnose + NADPH + H+ (R02777, EC 1.1.1.133). Catalysed by dTDP-4-dehydrorhamnose reductase: MXAN_4612.

## Lipoic acid biosynthesis, plants and bacteria, octanoyl-ACP => dihydrolipoyl-E2/H (module M00881, complete in this genome)
(1) Octanoyl-[acp] <=> [Lipoyl-carrier protein E2]-N6-octanoyl-L-lysine. Octanoyl-[acp] + Lipoyl-carrier protein E2 <=> [Lipoyl-carrier protein E2]-N6-octanoyl-L-lysine + Acyl-carrier protein (R12427, EC 2.3.1.181). Catalysed by lipoyl(octanoyl) transferase: lipB (MXAN_4215).
(2) [Lipoyl-carrier protein E2]-N6-octanoyl-L-lysine <=> Enzyme N6-(dihydrolipoyl)lysine. [Lipoyl-carrier protein E2]-N6-octanoyl-L-lysine + [Fe-S] cluster scaffold protein carrying a [4Fe-4S]2+ cluster + 2 S-Adenosyl-L-methionine + 2 Reduced [2Fe-2S] ferredoxin + 8 H+ <=> Enzyme N6-(dihydrolipoyl)lysine + [Fe-S] cluster scaffold protein + 2 Hydrogen sulfide + 4 Fe2+ + 2 L-Methionine + 2 5'-Deoxyadenosine + 2 Oxidized [2Fe-2S] ferredoxin (R12423, EC 2.8.1.8). Catalysed by lipoyl synthase: lipA (MXAN_4218).
(3) From the substrate of step 1: Octanoyl-[acp] <=> [Glycine cleavage system H]-N6-octanoyl-L-lysine. Octanoyl-[acp] + Glycine cleavage system H <=> [Glycine cleavage system H]-N6-octanoyl-L-lysine + Acyl-carrier protein (R12428, EC 2.3.1.181). Catalysed by lipoyl(octanoyl) transferase: lipB.
(4) [Glycine cleavage system H]-N6-octanoyl-L-lysine <=> Dihydrolipoylprotein. [Glycine cleavage system H]-N6-octanoyl-L-lysine + [Fe-S] cluster scaffold protein carrying a [4Fe-4S]2+ cluster + 2 S-Adenosyl-L-methionine + 2 Reduced [2Fe-2S] ferredoxin + 8 H+ <=> Dihydrolipoylprotein + [Fe-S] cluster scaffold protein + 2 Hydrogen sulfide + 4 Fe2+ + 2 L-Methionine + 2 5'-Deoxyadenosine + 2 Oxidized [2Fe-2S] ferredoxin (R12424, EC 2.8.1.8). Catalysed by lipoyl synthase: lipA.

## Hydroxyproline degradation, trans-4-hydroxy-L-proline => 2-oxoglutarate (module M00948, complete in this genome)
(1) Hydroxyproline <=> cis-4-Hydroxy-D-proline (R03296, EC 5.1.1.8). Catalysed by 4-hydroxyproline epimerase: MXAN_6199.
(2) cis-4-Hydroxy-D-proline <=> 1-Pyrroline-4-hydroxy-2-carboxylate. cis-4-Hydroxy-D-proline + Acceptor <=> 1-Pyrroline-4-hydroxy-2-carboxylate + Reduced acceptor (R11428, EC 1.5.99.-). Catalysed by D-hydroxyproline dehydrogenase subunit beta: MXAN_6200; D-hydroxyproline dehydrogenase subunit alpha: MXAN_6202; D-hydroxyproline dehydrogenase subunit gamma: MXAN_6201.
(3) 1-Pyrroline-4-hydroxy-2-carboxylate <=> 2,5-Dioxopentanoate. 1-Pyrroline-4-hydroxy-2-carboxylate + H2O <=> 2,5-Dioxopentanoate + Ammonia (R02280, EC 3.5.4.22). Catalysed by 1-pyrroline-4-hydroxy-2-carboxylate deaminase: MXAN_6203.
(4) 2,5-Dioxopentanoate <=> 2-Oxoglutarate. 2,5-Dioxopentanoate + NADP+ + H2O <=> 2-Oxoglutarate + NADPH + H+ (R00264, EC 1.2.1.26, 1.2.1.3). Catalysed by aldehyde dehydrogenase (NAD+): MXAN_0625, MXAN_0626, MXAN_6986; 2,5-dioxopentanoate dehydrogenase: MXAN_6204.

## Serine biosynthesis, glycerate-3P => serine (module M00020, complete in this genome)
(1) 3-Phospho-D-glycerate <=> 3-Phosphonooxypyruvate. 3-Phospho-D-glycerate + NAD+ <=> 3-Phosphonooxypyruvate + NADH + H+ (R01513, EC 1.1.1.95). Catalysed by D-3-phosphoglycerate dehydrogenase / 2-oxoglutarate reductase: serA (MXAN_6356).
(2) 3-Phosphonooxypyruvate <=> O-Phospho-L-serine. O-Phospho-L-serine + 2-Oxoglutarate <=> 3-Phosphonooxypyruvate + L-Glutamate (R04173, EC 2.6.1.52). Catalysed by phosphoserine aminotransferase: serC (MXAN_4948).
(3) O-Phospho-L-serine <=> L-Serine. O-Phospho-L-serine + H2O <=> L-Serine + Orthophosphate (R00582, EC 3.1.3.3). Catalysed by phosphoserine phosphatase: serB (MXAN_1089).

## C10-C20 isoprenoid biosynthesis, bacteria (module M00364, complete in this genome)
(1) Dimethylallyl diphosphate + Isopentenyl diphosphate <=> Geranyl diphosphate. Dimethylallyl diphosphate + Isopentenyl diphosphate <=> Diphosphate + Geranyl diphosphate (R01658, EC 2.5.1.1). Catalysed by geranylgeranyl diphosphate synthase, type I: MXAN_0894; geranylgeranyl diphosphate synthase, type II: crtE (MXAN_4644).
(2) Geranyl diphosphate + Isopentenyl diphosphate <=> trans,trans-Farnesyl diphosphate. Geranyl diphosphate + Isopentenyl diphosphate <=> Diphosphate + trans,trans-Farnesyl diphosphate (R02003, EC 2.5.1.10). Catalysed by geranylgeranyl diphosphate synthase, type I: MXAN_0894; geranylgeranyl diphosphate synthase, type II: crtE.
(3) trans,trans-Farnesyl diphosphate + Isopentenyl diphosphate <=> Geranylgeranyl diphosphate. trans,trans-Farnesyl diphosphate + Isopentenyl diphosphate <=> Diphosphate + Geranylgeranyl diphosphate (R02061, EC 2.5.1.29). Catalysed by geranylgeranyl diphosphate synthase, type I: MXAN_0894; geranylgeranyl diphosphate synthase, type II: crtE.

## UDP-Glc biosynthesis, Glc => UDP-Glc (module M00549, complete in this genome)
(1) alpha-D-Glucose <=> alpha-D-Glucose 6-phosphate. Reaction R01786 (glkA, glcK), as in step 1 of module M00001.
(2) alpha-D-Glucose 6-phosphate <=> D-Glucose 1-phosphate. D-Glucose 1-phosphate <=> alpha-D-Glucose 6-phosphate (R00959, EC 5.4.2.2). Catalysed by phosphoglucomutase: pgm (MXAN_4888); phosphomannomutase / phosphoglucomutase: algC.
(3) D-Glucose 1-phosphate <=> UDP-glucose. UTP + D-Glucose 1-phosphate <=> Diphosphate + UDP-glucose (R00289, EC 2.7.7.9). Catalysed by UTP--glucose-1-phosphate uridylyltransferase: galU (MXAN_1425).

## Phosphatidylethanolamine (PE) biosynthesis, PA => PS => PE (module M00093, complete in this genome)
(1) Phosphatidate <=> CDP-diacylglycerol. CTP + Phosphatidate <=> Diphosphate + CDP-diacylglycerol (R01799, EC 2.7.7.41). Catalysed by phosphatidate cytidylyltransferase: MXAN_2556.
(2) CDP-diacylglycerol <=> Phosphatidylserine. CDP-diacylglycerol + L-Serine <=> CMP + Phosphatidylserine (R01800, EC 2.7.8.8). Catalysed by CDP-diacylglycerol---serine O-phosphatidyltransferase: pssA (MXAN_1437), pssA (MXAN_2907).
(3) Phosphatidylserine <=> Phosphatidylethanolamine. Phosphatidylserine <=> Phosphatidylethanolamine + CO2 (R02055, EC 4.1.1.65). Catalysed by phosphatidylserine decarboxylase: psd (MXAN_3724).

## GDP-D-Rha biosynthesis, GDP-Man => GDP-D-Rha (module M01018, complete in this genome)
(1) GDP-mannose <=> GDP-4-dehydro-6-deoxy-D-mannose. Reaction R00888 (gmd), as in step 4 of module M01006.
(2) GDP-4-dehydro-6-deoxy-D-mannose <=> GDP-6-deoxy-D-mannose. GDP-6-deoxy-D-mannose + NAD+ <=> GDP-4-dehydro-6-deoxy-D-mannose + NADH + H+ (R03397, EC 1.1.1.281). Catalysed by GDP-4-dehydro-6-deoxy-D-mannose reductase: rmd (MXAN_5328). Alternatively: GDP-6-deoxy-D-mannose + NADP+ <=> GDP-4-dehydro-6-deoxy-D-mannose + NADPH + H+ (R03399, EC 1.1.1.281). Catalysed by GDP-4-dehydro-6-deoxy-D-mannose reductase: rmd.

## Cysteine biosynthesis, serine => cysteine (module M00021, complete in this genome)
(1) L-Serine <=> O-Acetyl-L-serine. L-Serine + Acetyl-CoA <=> O-Acetyl-L-serine + CoA (R00586, EC 2.3.1.30). Catalysed by serine O-acetyltransferase: MXAN_1572, MXAN_3261, MXAN_7449.
(2) O-Acetyl-L-serine + Hydrogen sulfide <=> L-Cysteine. O-Acetyl-L-serine + Hydrogen sulfide <=> L-Cysteine + Acetate (R00897, EC 2.5.1.47). Catalysed by cysteine synthase: MXAN_0992, cysK (MXAN_1571), MXAN_4171.

## Glutathione biosynthesis, glutamate => glutathione (module M00118, complete in this genome)
(1) L-Glutamate <=> gamma-L-Glutamyl-L-cysteine. ATP + L-Glutamate + L-Cysteine <=> ADP + Orthophosphate + gamma-L-Glutamyl-L-cysteine (R00894, EC 6.3.2.2). Catalysed by glutamate---cysteine ligase: MXAN_5806.
(2) gamma-L-Glutamyl-L-cysteine <=> Glutathione. ATP + gamma-L-Glutamyl-L-cysteine + Glycine <=> ADP + Orthophosphate + Glutathione (R00497, EC 6.3.2.3). Catalysed by glutathione synthase: gshB (MXAN_0017).

## Proline degradation, proline => glutamate (module M00970, complete in this genome)
(1) L-Proline <=> (S)-1-Pyrroline-5-carboxylate. L-Proline + Quinone <=> (S)-1-Pyrroline-5-carboxylate + Hydroquinone (R01253, EC 1.5.5.2). Catalysed by proline dehydrogenase: MXAN_7405.
(2) (S)-1-Pyrroline-5-carboxylate <=> L-Glutamate 5-semialdehyde. L-Glutamate 5-semialdehyde <=> (S)-1-Pyrroline-5-carboxylate + H2O (R03314). Non-enzymatic.
(3) L-Glutamate 5-semialdehyde <=> L-Glutamate. L-Glutamate 5-semialdehyde + NADP+ + H2O <=> L-Glutamate + NADPH + H+ (R13148, EC 1.2.1.88). Catalysed by 1-pyrroline-5-carboxylate dehydrogenase: pruA (MXAN_5891).

## UDP-GlcA/GalA biosynthesis, UDP-Glc => UDP-GlcA => UDP-GalA (module M00999, complete in this genome)
(1) UDP-glucose <=> UDP-glucuronate. UDP-glucose + H2O + 2 NAD+ <=> UDP-glucuronate + 2 NADH + 2 H+ (R00286, EC 1.1.1.22). Catalysed by UDPglucose 6-dehydrogenase: MXAN_1048.
(2) UDP-glucuronate <=> UDP-D-galacturonate (R01385, EC 5.1.3.6). Catalysed by UDP-glucuronate 4-epimerase: MXAN_3987.

## Reductive citrate cycle (Arnon-Buchanan cycle) (module M00173, partly present)
(1) Acetyl-CoA <=> Pyruvate. Reaction R01196 or R10866. No gene is listed for this step.
(2) Pyruvate <=> Phosphoenolpyruvate. ATP + Pyruvate + H2O <=> AMP + Phosphoenolpyruvate + Orthophosphate (R00199, EC 2.7.9.2). Catalysed by pyruvate, water dikinase: ppsA (MXAN_6800).
(3) Phosphoenolpyruvate <=> Oxaloacetate. Orthophosphate + Oxaloacetate <=> H2O + Phosphoenolpyruvate + CO2 (R00345, EC 4.1.1.31). Catalysed by phosphoenolpyruvate carboxylase: ppc (MXAN_4571).
Alternative to steps 2-3: Pyruvate <=> Oxaloacetate. ATP + Pyruvate + HCO3- <=> ADP + Orthophosphate + Oxaloacetate (R00344, EC 6.4.1.1). Catalysed by pyruvate carboxylase: pyc (MXAN_3881).
(4) Oxaloacetate <=> (S)-Malate. Reaction R00342 (mdh), as in step 10 of module M00009.
(5) (S)-Malate <=> Fumarate. Reaction R01082 (fumB, fumC), as in step 9 of module M00009.
(6) Fumarate <=> Succinate. Reaction R02164 (sdhA, frdA, sdhB, frdB, sdhC, frdC), as in step 8 of module M00009.
(7) Succinate <=> Succinyl-CoA. Reaction R00405 (sucD, sucC), as in step 7 of module M00009.
(8) Succinyl-CoA <=> 2-Oxoglutarate. Reaction R01197. No gene is listed for this step.
(9) 2-Oxoglutarate <=> Isocitrate. Reaction R00267 (icd), as in step 3 of module M00009.
(10) Isocitrate <=> cis-Aconitate. Reaction R01900 (acnA), as in step 2 of module M00009.
(11) cis-Aconitate <=> Citrate. Reaction R01325 (acnA), as in step 2 of module M00009.
(12) Citrate <=> (3S)-Citryl-CoA. Reaction R01322. No gene is listed for this step.
(13) (3S)-Citryl-CoA <=> Oxaloacetate + Acetyl-CoA. Reaction R00354. No gene is listed for this step.

## KDO2-lipid A biosynthesis, Raetz pathway, LpxL-LpxM type (module M00060, partly present)
(1) UDP-N-acetyl-alpha-D-glucosamine <=> UDP-3-O-(3-hydroxytetradecanoyl)-N-acetylglucosamine. (3R)-3-Hydroxytetradecanoyl-[acyl-carrier protein] + UDP-N-acetyl-alpha-D-glucosamine <=> Acyl-carrier protein + UDP-3-O-(3-hydroxytetradecanoyl)-N-acetylglucosamine (R04567, EC 2.3.1.129). Catalysed by UDP-N-acetylglucosamine acyltransferase: lpxA (MXAN_4724).
(2) UDP-3-O-(3-hydroxytetradecanoyl)-N-acetylglucosamine <=> UDP-3-O-(3-hydroxytetradecanoyl)-D-glucosamine. UDP-3-O-(3-hydroxytetradecanoyl)-N-acetylglucosamine + H2O <=> UDP-3-O-(3-hydroxytetradecanoyl)-D-glucosamine + Acetate (R04587, EC 3.5.1.108). Catalysed by UDP-3-O-[3-hydroxymyristoyl] N-acetylglucosamine deacetylase: lpxC (MXAN_4967).
(3) UDP-3-O-(3-hydroxytetradecanoyl)-D-glucosamine <=> UDP-2,3-bis(3-hydroxytetradecanoyl)glucosamine. UDP-3-O-(3-hydroxytetradecanoyl)-D-glucosamine + (3R)-3-Hydroxytetradecanoyl-[acyl-carrier protein] <=> UDP-2,3-bis(3-hydroxytetradecanoyl)glucosamine + Acyl-carrier protein (R04550, EC 2.3.1.191). Catalysed by UDP-3-O-[3-hydroxymyristoyl] glucosamine N-acyltransferase: lpxD (MXAN_4726).
(4) UDP-2,3-bis(3-hydroxytetradecanoyl)glucosamine <=> Lipid X. UDP-2,3-bis(3-hydroxytetradecanoyl)glucosamine + H2O <=> UMP + Lipid X (R04549, EC 3.6.1.54). Catalysed by UDP-2,3-diacylglucosamine hydrolase: MXAN_4723.
(5) UDP-2,3-bis(3-hydroxytetradecanoyl)glucosamine + Lipid X <=> Lipid A disaccharide. UDP-2,3-bis(3-hydroxytetradecanoyl)glucosamine + Lipid X <=> UDP + Lipid A disaccharide (R04606, EC 2.4.1.182). Catalysed by lipid-A-disaccharide synthase: lpxB (MXAN_4718).
(6) Lipid A disaccharide <=> 2,3,2'3'-Tetrakis(3-hydroxytetradecanoyl)-D-glucosaminyl-1,6-beta-D-glucosamine 1,4'-bisphosphate. ATP + Lipid A disaccharide <=> ADP + 2,3,2'3'-Tetrakis(3-hydroxytetradecanoyl)-D-glucosaminyl-1,6-beta-D-glucosamine 1,4'-bisphosphate (R04657, EC 2.7.1.130). Catalysed by tetraacyldisaccharide 4'-kinase: lpxK (MXAN_4711).
(7) 2,3,2'3'-Tetrakis(3-hydroxytetradecanoyl)-D-glucosaminyl-1,6-beta-D-glucosamine 1,4'-bisphosphate <=> 3-Deoxy-D-manno-octulosonyl-lipid IV(A). 2,3,2'3'-Tetrakis(3-hydroxytetradecanoyl)-D-glucosaminyl-1,6-beta-D-glucosamine 1,4'-bisphosphate + CMP-3-deoxy-D-manno-octulosonate <=> 3-Deoxy-D-manno-octulosonyl-lipid IV(A) + CMP (R04658, EC 2.4.99.12). Catalysed by 3-deoxy-D-manno-octulosonic-acid transferase: kdtA (MXAN_4714).
(8) 3-Deoxy-D-manno-octulosonyl-lipid IV(A) <=> KDO2-lipid IVA. 3-Deoxy-D-manno-octulosonyl-lipid IV(A) + CMP-3-deoxy-D-manno-octulosonate <=> KDO2-lipid IVA + CMP (R05074, EC 2.4.99.13). Catalysed by 3-deoxy-D-manno-octulosonic-acid transferase: kdtA.
(9) KDO2-lipid IVA <=> Lauroyl-KDO2-lipid IV(A). Dodecanoyl-[acyl-carrier protein] + KDO2-lipid IVA <=> Lauroyl-KDO2-lipid IV(A) + Acyl-carrier protein (R05146, EC 2.3.1.241). Catalysed by Kdo2-lipid IVA lauroyltransferase/acyltransferase: MXAN_1057, MXAN_7159.
(10) Lauroyl-KDO2-lipid IV(A) <=> KDO2-lipid A. Reaction R05075. No gene is listed for this step.

## Riboflavin biosynthesis, plants and bacteria, GTP => riboflavin/FMN/FAD (module M00125, partly present)
(1) GTP <=> 2,5-Diamino-6-(5-phospho-D-ribosylamino)pyrimidin-4(3H)-one. GTP + 4 H2O <=> Formate + 2,5-Diamino-6-(5-phospho-D-ribosylamino)pyrimidin-4(3H)-one + 2 Orthophosphate (R00425, EC 3.5.4.25). Catalysed by GTP cyclohydrolase II: ribA (MXAN_4213); 3,4-dihydroxy 2-butanone 4-phosphate synthase / GTP cyclohydrolase II: ribBA (MXAN_3410).
(2) 2,5-Diamino-6-(5-phospho-D-ribosylamino)pyrimidin-4(3H)-one <=> 5-Amino-6-(5'-phosphoribosylamino)uracil. 2,5-Diamino-6-(5-phospho-D-ribosylamino)pyrimidin-4(3H)-one + H2O <=> 5-Amino-6-(5'-phosphoribosylamino)uracil + Ammonia (R03459, EC 3.5.4.26). Catalysed by diaminohydroxyphosphoribosylaminopyrimidine deaminase / 5-amino-6-(5-phosphoribosylamino)uracil reductase: ribD (MXAN_4764).
(3) 5-Amino-6-(5'-phosphoribosylamino)uracil <=> 5-Amino-6-(5'-phospho-D-ribitylamino)uracil. 5-Amino-6-(5'-phospho-D-ribitylamino)uracil + NADP+ <=> 5-Amino-6-(5'-phosphoribosylamino)uracil + NADPH + H+ (R03458, EC 1.1.1.193). Catalysed by diaminohydroxyphosphoribosylaminopyrimidine deaminase / 5-amino-6-(5-phosphoribosylamino)uracil reductase: ribD.
(4) 5-Amino-6-(5'-phospho-D-ribitylamino)uracil <=> 5-Amino-6-(1-D-ribitylamino)uracil. Reaction R07280. No gene is listed for this step.
(5) New starting compound: D-Ribulose 5-phosphate <=> L-3,4-Dihydroxybutan-2-one 4-phosphate. D-Ribulose 5-phosphate <=> L-3,4-Dihydroxybutan-2-one 4-phosphate + Formate (R07281, EC 4.1.99.12). Catalysed by 3,4-dihydroxy 2-butanone 4-phosphate synthase / GTP cyclohydrolase II: ribBA.
(6) 5-Amino-6-(1-D-ribitylamino)uracil + L-3,4-Dihydroxybutan-2-one 4-phosphate <=> 6,7-Dimethyl-8-(D-ribityl)lumazine. 5-Amino-6-(1-D-ribitylamino)uracil + L-3,4-Dihydroxybutan-2-one 4-phosphate <=> 6,7-Dimethyl-8-(D-ribityl)lumazine + 2 H2O + Orthophosphate (R04457, EC 2.5.1.78). Catalysed by 6,7-dimethyl-8-ribityllumazine synthase: ribE (MXAN_4762).
(7) 6,7-Dimethyl-8-(D-ribityl)lumazine <=> Riboflavin. 2 6,7-Dimethyl-8-(D-ribityl)lumazine <=> Riboflavin + 5-Amino-6-(1-D-ribitylamino)uracil (R00066, EC 2.5.1.9). Catalysed by riboflavin synthase: ribE (MXAN_4763).
(8) Riboflavin <=> FMN. ATP + Riboflavin <=> ADP + FMN (R00549, EC 2.7.1.26). Catalysed by riboflavin kinase / FMN adenylyltransferase: ribF (MXAN_5789).
(9) FMN <=> FAD. ATP + FMN <=> Diphosphate + FAD (R00161, EC 2.7.7.2). Catalysed by riboflavin kinase / FMN adenylyltransferase: ribF.

## Gluconeogenesis, oxaloacetate => fructose-6P (module M00003, partly present)
(1) Oxaloacetate <=> Phosphoenolpyruvate. GTP + Oxaloacetate <=> GDP + Phosphoenolpyruvate + CO2 (R00431, EC 4.1.1.32). Catalysed by phosphoenolpyruvate carboxykinase (GTP): pckG (MXAN_1264). Alternatively: ITP + Oxaloacetate <=> IDP + Phosphoenolpyruvate + CO2 (R00726, EC 4.1.1.32). Catalysed by phosphoenolpyruvate carboxykinase (GTP): pckG.
(2) Phosphoenolpyruvate <=> 2-Phospho-D-glycerate. Reaction R00658 (eno), as in step 9 of module M00001.
(3) 2-Phospho-D-glycerate <=> 3-Phospho-D-glycerate. Reaction R01518 (MXAN_5529, gpmI, cobC), as in step 8 of module M00001.
(4) 3-Phospho-D-glycerate <=> 3-Phospho-D-glyceroyl phosphate. Reaction R01512 (pgk), as in step 7 of module M00001.
(5) 3-Phospho-D-glyceroyl phosphate <=> D-Glyceraldehyde 3-phosphate. Reaction R01061 (gapA), as in step 6 of module M00001.
(6) D-Glyceraldehyde 3-phosphate <=> Glycerone phosphate. Reaction R01015 (tpiA), as in step 5 of module M00001.
(7) Glycerone phosphate + D-Glyceraldehyde 3-phosphate <=> D-Fructose 1,6-bisphosphate. Reaction R01068 (MXAN_3743), as in step 4 of module M00001.
(8) D-Fructose 1,6-bisphosphate <=> D-Fructose 6-phosphate. Reaction R00762. No gene is listed for this step.

## Menaquinone biosynthesis, chorismate (+ polyprenyl-PP) => menaquinol (module M00116, partly present)
(1) Chorismate <=> Isochorismate (R01717, EC 5.4.4.2). Catalysed by isochorismate synthase: MXAN_3646; menaquinone-specific isochorismate synthase: MXAN_3527.
(2) Isochorismate <=> 2-Succinyl-5-enolpyruvyl-6-hydroxy-3-cyclohexene-1-carboxylate. Isochorismate + 2-Oxoglutarate <=> 2-Succinyl-5-enolpyruvyl-6-hydroxy-3-cyclohexene-1-carboxylate + CO2 (R08165, EC 2.2.1.9). Catalysed by 2-succinyl-5-enolpyruvyl-6-hydroxy-3-cyclohexene-1-carboxylate synthase: menD (MXAN_3528).
(3) 2-Succinyl-5-enolpyruvyl-6-hydroxy-3-cyclohexene-1-carboxylate <=> (1R,6R)-6-Hydroxy-2-succinylcyclohexa-2,4-diene-1-carboxylate. 2-Succinyl-5-enolpyruvyl-6-hydroxy-3-cyclohexene-1-carboxylate <=> (1R,6R)-6-Hydroxy-2-succinylcyclohexa-2,4-diene-1-carboxylate + Pyruvate (R08166, EC 4.2.99.20). Catalysed by 2-succinyl-6-hydroxy-2,4-cyclohexadiene-1-carboxylate synthase: MXAN_3529.
(4) (1R,6R)-6-Hydroxy-2-succinylcyclohexa-2,4-diene-1-carboxylate <=> 2-Succinylbenzoate. 2-Succinylbenzoate + H2O <=> (1R,6R)-6-Hydroxy-2-succinylcyclohexa-2,4-diene-1-carboxylate (R04031, EC 4.2.1.113). Catalysed by o-succinylbenzoate synthase: MXAN_3531.
(5) 2-Succinylbenzoate <=> 2-Succinylbenzoyl-CoA. ATP + 2-Succinylbenzoate + CoA <=> AMP + Diphosphate + 2-Succinylbenzoyl-CoA (R04030, EC 6.2.1.26). Catalysed by o-succinylbenzoate---CoA ligase: menE (MXAN_3532).
(6) 2-Succinylbenzoyl-CoA <=> 1,4-Dihydroxy-2-naphthoyl-CoA. 2-Succinylbenzoyl-CoA <=> 1,4-Dihydroxy-2-naphthoyl-CoA + H2O (R07263, EC 4.1.3.36). Catalysed by naphthoate synthase: menB (MXAN_3154).
(7) 1,4-Dihydroxy-2-naphthoyl-CoA <=> 1,4-Dihydroxy-2-naphthoate. Reaction R07262. No gene is listed for this step.
(8) 1,4-Dihydroxy-2-naphthoate + all-trans-Polyprenyl diphosphate <=> Demethylmenaquinol. all-trans-Polyprenyl diphosphate + 1,4-Dihydroxy-2-naphthoate <=> Demethylmenaquinol + Diphosphate + CO2 (R10757, EC 2.5.1.74). Catalysed by 1,4-dihydroxy-2-naphthoate polyprenyltransferase: menA (MXAN_3530).
(9) Demethylmenaquinol <=> Menaquinol. Demethylmenaquinol + S-Adenosyl-L-methionine <=> Menaquinol + S-Adenosyl-L-homocysteine (R09736, EC 2.1.1.163). Catalysed by demethylmenaquinone methyltransferase / 2-methoxy-6-polyprenyl-1,4-benzoquinol methylase: ubiE (MXAN_3525).

## Heme biosynthesis, bacteria, glutamyl-tRNA => coproporphyrin III => heme (module M00926, partly present)
(1) L-Glutamyl-tRNA(Glu) <=> (S)-4-Amino-5-oxopentanoate. Reaction R04109 (hemA), as in step 2 of module M00121.
(2) (S)-4-Amino-5-oxopentanoate <=> 5-Aminolevulinate. Reaction R02272 (hemL), as in step 3 of module M00121.
(3) 5-Aminolevulinate <=> Porphobilinogen. Reaction R00036 (hemB), as in step 4 of module M00121.
(4) Porphobilinogen <=> Hydroxymethylbilane. Reaction R00084 (hemC), as in step 5 of module M00121.
(5) Hydroxymethylbilane <=> Uroporphyrinogen III. Reaction R03165 (hemD), as in step 6 of module M00121.
(6) Uroporphyrinogen III <=> Coproporphyrinogen III. Reaction R03197 (hemE), as in step 7 of module M00121.
(7) Coproporphyrinogen III <=> Coproporphyrin III. Coproporphyrinogen III + 3 Oxygen <=> Coproporphyrin III + 3 Hydrogen peroxide (R04178, EC 1.3.3.15). Catalysed by protoporphyrinogen/coproporphyrinogen III oxidase: hemG.
(8) Coproporphyrin III <=> Fe-coproporphyrin III. Fe-coproporphyrin III + 2 H+ <=> Coproporphyrin III + Fe2+ (R11329, EC 4.99.1.9). Catalysed by protoporphyrin/coproporphyrin ferrochelatase: hemH.
(9) Fe-coproporphyrin III <=> Heme. Reaction R11522. No gene is listed for this step.

## Photorespiration (module M00532, partly present)
(1) D-Ribulose 1,5-bisphosphate <=> 2-Phosphoglycolate + 3-Phospho-D-glycerate. Reaction R03140. No gene is listed for this step.
(2) 2-Phosphoglycolate <=> Glycolate. 2-Phosphoglycolate + H2O <=> Glycolate + Orthophosphate (R01334, EC 3.1.3.18). Catalysed by phosphoglycolate phosphatase: MXAN_3057, MXAN_6112, gph (MXAN_6859).
(3) Glycolate + Oxygen <=> Glyoxylate + Hydrogen peroxide (R00475, EC 1.1.3.15). Catalysed by glycolate dehydrogenase FAD-linked subunit: MXAN_2956.
(4) Hydrogen peroxide => Oxygen. 2 Hydrogen peroxide <=> Oxygen + 2 H2O (R00009, EC 1.11.1.6). Catalysed by catalase: katB (MXAN_4389), katE (MXAN_6188).
(5) From the product of step 3: Glyoxylate + L-Glutamate <=> 2-Oxoglutarate + Glycine. Glycine + 2-Oxoglutarate <=> Glyoxylate + L-Glutamate (R00372, EC 2.6.1.44, 2.6.1.-). Catalysed by alanine-glyoxylate transaminase / serine-glyoxylate transaminase / serine-pyruvate transaminase: MXAN_0256; 2-aminoadipate transaminase: MXAN_0212.
Alternative to step 5: Glyoxylate <=> Glycine. L-Alanine + Glyoxylate <=> Pyruvate + Glycine (R00369, EC 2.6.1.44, 2.6.1.-). Catalysed by alanine-glyoxylate transaminase / serine-glyoxylate transaminase / serine-pyruvate transaminase: MXAN_0256; 2-aminoadipate transaminase: MXAN_0212.
(6) Glycine <=> L-Serine. Reaction R00945 (MXAN_4593, glyA), as in step 1 of module M00140.
(7) L-Serine + Glyoxylate <=> Hydroxypyruvate + Glycine (R00588, EC 2.6.1.45). Catalysed by alanine-glyoxylate transaminase / serine-glyoxylate transaminase / serine-pyruvate transaminase: MXAN_0256.
(8) Hydroxypyruvate <=> D-Glycerate. Reaction R01388 or R01392. No gene is listed for this step.
(9) D-Glycerate <=> 3-Phospho-D-glycerate. Reaction R01514. No gene is listed for this step.
(10) From the product of step 7: Glycine <=> Ammonia. Reaction R01221 (gcvP, lpdA, gcvT, gcvH), as in step 4 of module M00621.

## Siroheme biosynthesis, glutamyl-tRNA => siroheme (module M00846, partly present)
(1) L-Glutamyl-tRNA(Glu) <=> (S)-4-Amino-5-oxopentanoate. Reaction R04109 (hemA), as in step 2 of module M00121.
(2) (S)-4-Amino-5-oxopentanoate <=> 5-Aminolevulinate. Reaction R02272 (hemL), as in step 3 of module M00121.
(3) 5-Aminolevulinate <=> Porphobilinogen. Reaction R00036 (hemB), as in step 4 of module M00121.
(4) Porphobilinogen <=> Hydroxymethylbilane. Reaction R00084 (hemC), as in step 5 of module M00121.
(5) Hydroxymethylbilane <=> Uroporphyrinogen III. Reaction R03165 (hemD), as in step 6 of module M00121.
(6) Uroporphyrinogen III <=> Precorrin 2. 2 S-Adenosyl-L-methionine + Uroporphyrinogen III <=> 2 S-Adenosyl-L-homocysteine + Precorrin 2 (R03194, EC 2.1.1.107). Catalysed by uroporphyrin-III C-methyltransferase: cobA (MXAN_2338).
(7) Precorrin 2 <=> Sirohydrochlorin. Precorrin 2 + NAD+ <=> Sirohydrochlorin + NADH + H+ (R03947, EC 1.3.1.76). Catalysed by precorrin-2 dehydrogenase: MXAN_2339.
(8) Sirohydrochlorin <=> Siroheme. Reaction R02864. No gene is listed for this step.

## NAD biosynthesis, tryptophan => quinolinate => NAD (module M00912, partly present)
(1) L-Tryptophan <=> L-Formylkynurenine. L-Tryptophan + Oxygen <=> L-Formylkynurenine (R00678, EC 1.13.11.11). Catalysed by tryptophan 2,3-dioxygenase: MXAN_0731, MXAN_7400.
(2) L-Formylkynurenine <=> L-Kynurenine. Reaction R01959. No gene is listed for this step.
(3) L-Kynurenine <=> 3-Hydroxy-L-kynurenine. L-Kynurenine + Oxygen + NADPH + H+ <=> 3-Hydroxy-L-kynurenine + NADP+ + H2O (R01960, EC 1.14.13.9). Catalysed by kynurenine 3-monooxygenase: MXAN_0916.
(4) 3-Hydroxy-L-kynurenine <=> 3-Hydroxyanthranilate. 3-Hydroxy-L-kynurenine + H2O <=> 3-Hydroxyanthranilate + L-Alanine (R02668, EC 3.7.1.3). Catalysed by kynureninase: kynU (MXAN_0917).
(5) 3-Hydroxyanthranilate <=> 2-Amino-3-carboxymuconate semialdehyde. 3-Hydroxyanthranilate + Oxygen <=> 2-Amino-3-carboxymuconate semialdehyde (R02665, EC 1.13.11.6). Catalysed by 3-hydroxyanthranilate 3,4-dioxygenase: MXAN_0919.
(6) 2-Amino-3-carboxymuconate semialdehyde <=> Quinolinate. Quinolinate + H2O <=> 2-Amino-3-carboxymuconate semialdehyde (R04293). Non-enzymatic.
(7) Quinolinate <=> Nicotinate D-ribonucleotide. Reaction R03348 (nadC), as in step 3 of module M00115.
(8) Nicotinate D-ribonucleotide <=> Deamino-NAD+. Reaction R03005 (nadD), as in step 4 of module M00115.
(9) Deamino-NAD+ <=> NAD+. Reaction R00257 (MXAN_6851), as in step 5 of module M00115.

## Shikimate pathway, phosphoenolpyruvate + erythrose-4P => chorismate (module M00022, partly present)
(1) Phosphoenolpyruvate + D-Erythrose 4-phosphate <=> 2-Dehydro-3-deoxy-D-arabino-heptonate 7-phosphate. Phosphoenolpyruvate + D-Erythrose 4-phosphate + H2O <=> 2-Dehydro-3-deoxy-D-arabino-heptonate 7-phosphate + Orthophosphate (R01826, EC 2.5.1.54). Catalysed by 3-deoxy-7-phosphoheptulonate synthase: MXAN_3642; 3-deoxy-7-phosphoheptulonate synthase: MXAN_3219, aroF (MXAN_3526), aroF (MXAN_6061).
(2) 2-Dehydro-3-deoxy-D-arabino-heptonate 7-phosphate <=> 3-Dehydroquinate. 2-Dehydro-3-deoxy-D-arabino-heptonate 7-phosphate <=> 3-Dehydroquinate + Orthophosphate (R03083, EC 4.2.3.4). Catalysed by 3-dehydroquinate synthase: MXAN_3521.
(3) 3-Dehydroquinate <=> 3-Dehydroshikimate. 3-Dehydroquinate <=> 3-Dehydroshikimate + H2O (R03084, EC 4.2.1.10). Catalysed by 3-dehydroquinate dehydratase II: MXAN_1400.
(4) 3-Dehydroshikimate <=> Shikimate. Reaction R02413. No gene is listed for this step.
(5) Shikimate <=> Shikimate 3-phosphate. ATP + Shikimate <=> ADP + Shikimate 3-phosphate (R02412, EC 2.7.1.71). Catalysed by shikimate kinase: MXAN_3524.
(6) Shikimate 3-phosphate <=> 5-O-(1-Carboxyvinyl)-3-phosphoshikimate. Phosphoenolpyruvate + Shikimate 3-phosphate <=> Orthophosphate + 5-O-(1-Carboxyvinyl)-3-phosphoshikimate (R03460, EC 2.5.1.19). Catalysed by 3-phosphoshikimate 1-carboxyvinyltransferase: MXAN_3520.
(7) 5-O-(1-Carboxyvinyl)-3-phosphoshikimate <=> Chorismate. 5-O-(1-Carboxyvinyl)-3-phosphoshikimate <=> Chorismate + Orthophosphate (R01714, EC 4.2.3.5). Catalysed by chorismate synthase: aroC (MXAN_3522).

## De novo pyrimidine biosynthesis, glutamine (+ PRPP) => UMP (module M00051, partly present)
(1) L-Glutamine <=> Carbamoyl phosphate. 2 ATP + L-Glutamine + HCO3- + H2O <=> 2 ADP + Orthophosphate + L-Glutamate + Carbamoyl phosphate (R00575, EC 6.3.5.5). Catalysed by carbamoyl-phosphate synthase large subunit: carB (MXAN_3388); carbamoyl-phosphate synthase small subunit: carA (MXAN_3512).
(2) Carbamoyl phosphate <=> N-Carbamoyl-L-aspartate. Carbamoyl phosphate + L-Aspartate <=> Orthophosphate + N-Carbamoyl-L-aspartate (R01397, EC 2.1.3.2). Catalysed by aspartate carbamoyltransferase catalytic subunit: pyrB (MXAN_3510).
(3) N-Carbamoyl-L-aspartate <=> (S)-Dihydroorotate. (S)-Dihydroorotate + H2O <=> N-Carbamoyl-L-aspartate (R01993, EC 3.5.2.3). Catalysed by dihydroorotase: pyrC (MXAN_3511).
(4) (S)-Dihydroorotate <=> Orotate. (S)-Dihydroorotate + Quinone <=> Orotate + Hydroquinone (R01868, EC 1.3.5.2). Catalysed by dihydroorotate dehydrogenase: pyrD (MXAN_3028).
(5) Orotate + 5-Phospho-alpha-D-ribose 1-diphosphate <=> Orotidine 5'-phosphate. Orotidine 5'-phosphate + Diphosphate <=> Orotate + 5-Phospho-alpha-D-ribose 1-diphosphate (R01870, EC 2.4.2.10). Catalysed by orotate phosphoribosyltransferase: pyrE (MXAN_4633).
(6) Orotidine 5'-phosphate <=> UMP. Orotidine 5'-phosphate <=> UMP + CO2 (R00965, EC 4.1.1.23). Catalysed by orotidine-5'-phosphate decarboxylase: pyrF (MXAN_5910).

## Leucine degradation, leucine => acetoacetate + acetyl-CoA (module M00036, partly present)
(1) L-Leucine <=> 4-Methyl-2-oxopentanoate. L-Leucine + 2-Oxoglutarate <=> 4-Methyl-2-oxopentanoate + L-Glutamate (R01090, EC 2.6.1.42). Catalysed by branched-chain amino acid aminotransferase: ilvE.
(2) 4-Methyl-2-oxopentanoate + Enzyme N6-(lipoyl)lysine => [Dihydrolipoyllysine-residue (2-methylpropanoyl)transferase] S-(3-methylbutanoyl)dihydrolipoyllysine. 4-Methyl-2-oxopentanoate + Thiamin diphosphate <=> 3-Methyl-1-hydroxybutyl-ThPP + CO2 (R07601, EC 1.2.4.4). Catalysed by 2-oxoisovalerate dehydrogenase E1 component subunit alpha: MXAN_4564; 2-oxoisovalerate dehydrogenase E1 component subunit beta: MXAN_4565. Then: 3-Methyl-1-hydroxybutyl-ThPP + Enzyme N6-(lipoyl)lysine <=> [Dihydrolipoyllysine-residue (2-methylpropanoyl)transferase] S-(3-methylbutanoyl)dihydrolipoyllysine + Thiamin diphosphate (R07602, EC 1.2.4.4). Catalysed by 2-oxoisovalerate dehydrogenase E1 component subunit alpha: MXAN_4564; 2-oxoisovalerate dehydrogenase E1 component subunit beta: MXAN_4565.
(3) [Dihydrolipoyllysine-residue (2-methylpropanoyl)transferase] S-(3-methylbutanoyl)dihydrolipoyllysine <=> 3-Methylbutanoyl-CoA + Enzyme N6-(dihydrolipoyl)lysine. Reaction R04097. No gene is listed for this step.
(4) Enzyme N6-(dihydrolipoyl)lysine <=> Enzyme N6-(lipoyl)lysine. Reaction R07618 (lpdA), as in step 6 of module M00009.
(5) From the product of step 3: 3-Methylbutanoyl-CoA <=> 3-Methylcrotonyl-CoA. 3-Methylbutanoyl-CoA + FAD <=> 3-Methylcrotonyl-CoA + FADH2 (R04095, EC 1.3.8.7). Catalysed by acyl-CoA dehydrogenase: MXAN_2379, MXAN_3048, MXAN_5895, MXAN_5921.
(6) 3-Methylcrotonyl-CoA <=> 3-Methylglutaconyl-CoA. Reaction R04138. No gene is listed for this step.
(7) 3-Methylglutaconyl-CoA <=> (S)-3-Hydroxy-3-methylglutaryl-CoA. Reaction R02085. No gene is listed for this step.
(8) (S)-3-Hydroxy-3-methylglutaryl-CoA <=> Acetoacetate. (S)-3-Hydroxy-3-methylglutaryl-CoA <=> Acetyl-CoA + Acetoacetate (R01360, EC 4.1.3.4). Catalysed by hydroxymethylglutaryl-CoA lyase: MXAN_3753.

## Tryptophan metabolism, tryptophan => kynurenine => 2-aminomuconate (module M00038, partly present)
(1) L-Tryptophan <=> L-Formylkynurenine. Reaction R00678 (MXAN_0731, MXAN_7400), as in step 1 of module M00912.
(2) L-Formylkynurenine <=> L-Kynurenine. Reaction R01959. No gene is listed for this step.
(3) L-Kynurenine <=> 3-Hydroxy-L-kynurenine. Reaction R01960 (MXAN_0916), as in step 3 of module M00912.
(4) 3-Hydroxy-L-kynurenine <=> 3-Hydroxyanthranilate. Reaction R02668 (kynU), as in step 4 of module M00912.
(5) 3-Hydroxyanthranilate <=> 2-Amino-3-carboxymuconate semialdehyde. Reaction R02665 (MXAN_0919), as in step 5 of module M00912.
